A KEGG organism pathway
Organism: Pseudomonas sp. Lz4W (Prokaryotes > Bacteria > other Gammaproteobacteria > Pseudomonas)
Projected from a reference pathway through KEGG orthologs, so not all of it need apply to this organism.
Only part of this genome's gene assignments is listed here.

Genes
* B195_008140: cytochrome-c oxidase, cbb3-type subunit III [K00406]
* B195_003985: cytochrome B [K00412]
* B195_022405: F0F1 ATP synthase subunit C [K02110]

This pathway is Oxidative phosphorylation - Pseudomonas sp. Lz4W.
KEGG pathway pslz00190
Class: Metabolism > Energy metabolism

Modules complete in this genome
* Cytochrome c oxidase, cbb3-type (M00156)
* Cytochrome bc1 complex respiratory unit (M00151)
* F-type ATPase, prokaryotes and chloroplasts (M00157)
